KBase model GCF_000015665.1: Glyoxylate and dicarboxylate metabolism
Organism: Prochlorococcus marinus str. MIT 9515
4 reactions and 4 genes.
The model file names no subsystems; reactions are grouped by the subsystem or pathway that their identifiers have in BiGG, VMH, KEGG or MetaCyc, so a group may be only a fragment of its pathway.

1. 4-hydroxy-2-oxoglutarate glyoxylate-lyase (pyruvate-forming), EC 4.1.3.16, 4.1.3.42
   4-Hydroxy-2-oxoglutarate ⇌ Pyruvate + Glyoxalate  (cytosol)
   Genes: P9515_RS01250
   KEGG R00470

2. aldehyde dehydrogenase (glyoxylate, NAD)
   H2O + NAD + Glyoxalate ⇌ NADH + 2 H+ + Oxalate  (cytosol)
   Genes: P9515_RS01835

3. 10-Formyltetrahydrofolate amidohydrolase, EC 3.5.1.10
   H2O + 10-Formyltetrahydrofolate → Formate + H+ + Tetrahydrofolate  (cytosol)
   Genes: purU
   KEGG R00944

4. 2-Phosphoglycolate phosphohydrolase, EC 3.1.3.18
   H2O + 2-Phosphoglycolate → Phosphate + Glycolate  (cytosol)
   Genes: P9515_RS06775
   KEGG R01334

Genes: P9515_RS01835, P9515_RS01250, purU, P9515_RS06775